C_beijerinckii_791 (DriesClose/Validation-PaRMMoSaHN): L-phenylalanine biosynthesis II
Organism: an organism or community that the file does not name
5 reactions and 4 genes.

1. L-arogenate hydro-lyase (decarboxylating; L-phenylalanine-forming), EC 4.2.1.51
   H+ + Pretyrosine => H2O + CO2 + L-Phenylalanine  (cytosol)
   Genes: HFBJIN_23245
   KEGG R00691; MetaNetX MNXR95958

2. Chorismate pyruvatemutase, EC 5.4.99.5
   Chorismate => Prephenate  (cytosol)
   Genes: HFBJIN_23245
   KEGG R01715; MetaNetX MNXR96708

3. prephenate hydro-lyase (decarboxylating; phenylpyruvate-forming), EC 4.2.1.51
   H+ + Prephenate => H2O + CO2 + Phenylpyruvate  (cytosol)
   Genes: HFBJIN_23245
   MetaNetX MNXR103123

4. L-arogenate:2-oxoglutarate aminotransferase, EC 2.6.1.78
   Oxaloacetate + Pretyrosine <=> L-Aspartate + Prephenate  (cytosol)
   Genes: HFBJIN_09260 or HFBJIN_21080 or HFBJIN_22180
   KEGG R01731; MetaNetX MNXR107146

5. L-arogenate:2-oxoglutarate aminotransferase, EC 2.6.1.79
   2-Oxoglutarate + Pretyrosine <=> L-Glutamate + Prephenate  (cytosol)
   Genes: HFBJIN_09260 or HFBJIN_21080 or HFBJIN_22180
   KEGG R07276; MetaNetX MNXR110959

Genes: HFBJIN_23245, HFBJIN_09260, HFBJIN_21080, HFBJIN_22180